Base excision repair - Rhizobium sp. 32-5/1
KEGG pathway rhio03410
Organism: Rhizobium sp. 32-5/1 (Prokaryotes > Bacteria > Alphaproteobacteria > Rhizobium)
Genes are placed on KEGG's reference pathway by orthology. The organism may not use every step.
Only part of this genome's gene assignments is listed here.
Class: Genetic Information Processing > Replication and repair

Genes
- recJ (P6U16_01445): single-stranded-DNA-specific exonuclease [K07462; EC 3.1.-.-]
- mutM (P6U16_10035): formamidopyrimidine-DNA glycosylase [K10563; EC 3.2.2.23, 4.2.99.18]
